Phenylalanine metabolism in Gardnerella pickettii JCP8017B
Subsystem of 1261063.4 (emmamglass/bacterialvaginosis_interactions), a genome-scale metabolic model of Gardnerella pickettii JCP8017B. It holds 7 reactions and 8 genes.
The model file names no subsystems; reactions are grouped by the subsystem or pathway that their identifiers have in BiGG, VMH, KEGG or MetaCyc, so a group may be only a fragment of its pathway.
Gene identifiers with a prefix, such as gvg:HMPREF0421_21299, appear to be sequence matches in KEGG and can belong to other species.

reaction | equation | compartment | EC | gene rule | PMID
rxn38254_c: Phenylalanine Transaminase | Phenylpyruvate + L-Glutamate <-> L-Phenylalanine + 2-Oxoglutarate | cytosol | 2.6.1.1, 2.6.1.5, 2.6.1.57 | gvg:HMPREF0421_21299 | -
rxn01004_c: Phenylpyruvate keto-enol-isomerase | Phenylpyruvate <-> enol-Phenylpyruvate | cytosol | 5.3.2.1 | nop:Nos7524_1812 | -
rxn32389_c: 2-phenylacetamide amidohydrolase | 2-Phenylacetamide + H2O + H+ <-> PACT + NH3 | cytosol | 3.5.1.4 | vei:Veis_0353 or lagg:B0E33_10030 | -
rxn30045_c: Phenylacetate-Coa Ligase | ATP + CoA + PACT -> Phenylacetyl-CoA + PPi + AMP + 2 H+ | cytosol | 6.2.1.30 | dba:Dbac_1405 or dwd:DSCW_47150 | -
rxn01840_c: Phenylacetaldehyde:NAD+ oxidoreductase | H2O + NAD + alpha-Tolualdehyde <-> NADH + H+ + PACT | cytosol | 1.2.1.39, 1.2.1.5 | - | -
rxn32711_c: Acetaldehyde Dehydrogenase (Acetylating) | Acetaldehyde + NAD + CoA <-> NADH + Acetyl-CoA + H+ | cytosol | 1.2.1.10 | gvh:HMPREF9231_0240 | -
rxn01037_c: N-Benzoylglycine amidohydrolase | Hippurate + H2O <-> Glycine + Benzoate | cytosol | 3.5.1.32 | bpsl:WS57_11065 | -